One subsystem of EMBL GEMs Clostridium pasteurianum GL11, a genome-scale metabolic model of Clostridium pasteurianum GL11: 4 reactions and 1 gene.
The model file names no subsystems; reactions are grouped by the subsystem or pathway that their identifiers have in BiGG, VMH, KEGG or MetaCyc, so a group may be only a fragment of its pathway.

1. 3  nucleotidase  3  AMP, EC 3.1.3.6
   H2O + 3'-AMP -> Adenosine + Phosphate  (cytosol)
   Genes: WP_066022954.1

2. 3  nucleotidase  3  UMP, EC 3.1.3.6
   H2O + 3'-UMP -> Phosphate + Uridine  (cytosol)
   Genes: WP_066022954.1

3. 3  nucleotidase  3  cMP, EC 3.1.3.6
   H2O + 3'-cmp -> Cytidine + Phosphate  (cytosol)
   Genes: WP_066022954.1

4. 3  nucleotidase  guanosine 3  phosphate, EC 3.1.3.6
   H2O + 3'-GMP -> Guanosine + Phosphate  (cytosol)
   Genes: WP_066022954.1

Subsystem: Nucleotides and nucleic acids